GCF_001421965 (apachecolab/GEM-Generation-Pipeline): Glutamate metabolism
Organism: an organism or community that the file does not name
7 reactions and 7 genes.
The model file names no subsystems; reactions are grouped by the subsystem or pathway that their identifiers have in BiGG, VMH, KEGG or MetaCyc, so a group may be only a fragment of its pathway.

1. UDP N acetylglucosamine diphosphorylase, EC 2.7.7.23
   N-Acetyl-D-glucosamine 1-phosphate + H+ + UTP <-> Diphosphate + UDP-N-acetyl-D-galactosamine  (cytosol)
   Genes: WP_056002968.1
   MetaNetX MNXR105047

2. Glutamine synthetase, EC 6.3.1.2
   ATP + L-Glutamate + Ammonium -> ADP + L-Glutamine + H+ + Phosphate  (cytosol)
   Genes: WP_056004512.1
   Rhea 16169, 16170; KEGG R00253; MetaNetX MNXR100024

3. Glutaminase, EC 1.4.1.13, 1.4.7.1, 3.5.1.2, 3.5.1.38, 4.3.3.6, 6.3.4.2, 6.3.5.2, 6.3.5.4, 6.3.5.5
   L-Glutamine + H2O -> L-Glutamate + Ammonium  (cytosol)
   Genes: WP_055996053.1 or WP_056002572.1
   Rhea 15889, 15890; KEGG R00256; MetaNetX MNXR100030

4. Glutamate dehydrogenase  NAD, EC 1.4.1.2, 1.4.1.3, 1.4.1.4
   L-Glutamate + H2O + NAD+ <-> 2-Oxoglutarate + H+ + NADH + Ammonium  (cytosol)
   Genes: WP_055996719.1
   Rhea 15133, 15134; KEGG R00243; MetaNetX MNXR100085

5. Glutamate dehydrogenase (NADP), EC 1.4.1.13, 1.4.1.3, 1.4.1.4
   L-Glutamate + H2O + NADP+ <-> 2-Oxoglutarate + H+ + NADPH + Ammonium  (cytosol)
   Genes: WP_055998570.1 and WP_055999175.1
   Rhea 11612, 11613; KEGG R00248; MetaNetX MNXR100086

6. Glutamate synthase  NADH2, EC 1.4.1.14
   2-Oxoglutarate + L-Glutamine + H+ + NADH -> 2 L-Glutamate + NAD+  (cytosol)
   Genes: WP_055998570.1
   Rhea 13753, 13754; KEGG R00093; MetaNetX MNXR100289

7. Glutamate synthase (NADPH), EC 1.4.1.13
   2-Oxoglutarate + L-Glutamine + H+ + NADPH -> 2 L-Glutamate + NADP+  (cytosol)
   Genes: WP_055998570.1 or WP_055999175.1 or (WP_055998570.1 and WP_055999175.1)
   Rhea 15501, 15502; KEGG R00114; MetaNetX MNXR100291

Genes: WP_056004512.1, WP_055996719.1, WP_055998570.1, WP_055999175.1, WP_055996053.1, WP_056002572.1, WP_056002968.1